One subsystem of AAA023J06_SEED_model (joshamilton/Hamilton_acI_2017), a genome-scale metabolic model of an organism or community that the file does not name: 4 reactions and 4 genes.
The model file names no subsystems; reactions are grouped by the subsystem or pathway that their identifiers have in BiGG, VMH, KEGG or MetaCyc, so a group may be only a fragment of its pathway.

1. dTTP:alpha-D-glucose-1-phosphate thymidylyltransferase, EC 2.7.7.33
   TTP + Glucose-1-phosphate <-> dTDPglucose + PPi  (cytosol_0)
   Genes: AAA023J06_CDS_715

2. dTDPglucose 4,6-hydro-lyase, EC 4.2.1.46
   dTDPglucose -> dTDP-4-oxo-6-deoxy-D-glucose + H2O  (cytosol_0)
   Genes: AAA023J06_CDS_716

3. dTDP-4-dehydro-6-deoxy-D-glucose 3,5-epimerase, EC 5.1.3.13
   dTDP-4-oxo-6-deoxy-D-glucose <-> dTDP-4-oxo-L-rhamnose  (cytosol_0)
   Genes: AAA023J06_CDS_718

4. dTDP-6-deoxy-L-mannose:NADP+ 4-oxidoreductase, EC 1.1.1.133
   NADP + dTDP-rhamnose <-> dTDP-4-oxo-L-rhamnose + H+ + NADPH  (cytosol_0)
   Genes: AAA023J06_CDS_717

Subsystem: Streptomycin biosynthesis